Thermotoga_maritima_MSB8_SEED_model (Waschina/gapseqEval): Anthocyanin biosynthesis
Organism: Thermotoga maritima MSB8
6 reactions and 1 gene.
The model file names no subsystems; reactions are grouped by the subsystem or pathway that their identifiers have in BiGG, VMH, KEGG or MetaCyc, so a group may be only a fragment of its pathway.

reaction | equation | compartment | EC | gene rule | PMID
rxn07670_c0: hydroxycinnamoyl CoA anthocyanidin 3 5 diglucoside 5 O glucoside 6 O hydroxycinnamoyltransferase | 4-Coumaroyl-CoA + Pelargonin <-> CoA + Pelargonidin 3-O-beta-D-glucoside 5-O-(6-coumaroyl-beta-D-glucoside) | cytosol_0 | 2.3.1.153 | fig|243274.17.peg.1638 | -
rxn07721_c0: hydroxycinnamoyl CoA anthocyanidin 3 5 diglucoside 5 O glucoside 6 O hydroxycinnamoyltransferase | Caffeoyl-CoA + Cyanin <-> CoA + Cyanidin 3-glucoside 5-caffeoylglucoside | cytosol_0 | 2.3.1.153 | fig|243274.17.peg.1638 | -
rxn07734_c0: hydroxycinnamoyl CoA anthocyanidin 3 5 diglucoside 5 O glucoside 6 O hydroxycinnamoyltransferase | Caffeoyl-CoA + Delphin <-> CoA + Delphinidin 3-glucoside 5-caffoyl-glucoside | cytosol_0 | 2.3.1.153 | fig|243274.17.peg.1638 | -
rxn07673_c0: hydroxycinnamoyl CoA anthocyanidin 3 5 diglucoside 5 O glucoside 6 O hydroxycinnamoyltransferase | 4-Coumaroyl-CoA + Delphin <-> CoA + Delphinidin 3-O-beta-D-glucoside 5-O-(6-coumaroyl-beta-D-glucoside) | cytosol_0 | 2.3.1.153 | fig|243274.17.peg.1638 | -
rxn07720_c0: hydroxycinnamoyl CoA anthocyanidin 3 5 diglucoside 5 O glucoside 6 O hydroxycinnamoyltransferase | Caffeoyl-CoA + Pelargonin <-> CoA + Pelargonidin 3-glucoside 5-caffeoylglucoside | cytosol_0 | 2.3.1.153 | fig|243274.17.peg.1638 | -
rxn07672_c0: hydroxycinnamoyl CoA anthocyanidin 3 5 diglucoside 5 O glucoside 6 O hydroxycinnamoyltransferase | 4-Coumaroyl-CoA + Cyanin <-> CoA + Cyanidin 3-O-beta-D-glucoside 5-O-(6-coumaroyl-beta-D-glucoside) | cytosol_0 | 2.3.1.153 | fig|243274.17.peg.1638 | -